Secondary Metabolites: Histidine Biosynthesis (SMP0467625)

Organism: Methylobacterium mesophilicum SR1.6/6
Category: Metabolite Pathway / Metabolic
Propagated by homology from SMP0001000

Description:
Histidine biosynthesis starts with a product of PRPP biosynthesis pathway, phosphoribosyl pyrophosphate which interacts with a hydrogen ion through an ATP phosphoribosyltransferase resulting in an pyrophosphate and a phosphoribosyl-ATP. The phosphoribosyl-ATP interacts with water through a phosphoribosyl-AMP cyclohydrolase / phosphoribosyl-ATP pyrophosphatase resulting in the release of pyrophosphate, hydrogen ion and a phosphoribosyl-AMP. The same enzyme proceeds to interact with phosphoribosyl-AMP and water resulting in a 1-(5'-Phosphoribosyl)-5-amino-4-imidazolecarboxamide. The product is then isomerized by a N-(5'-phospho-L-ribosyl-formimino)-5-amino-1-(5'-phosphoribosyl)-4-imidazolecarboxamide isomerase resulting in a PhosphoribosylformiminoAICAR-phosphate, which reacts with L-glutamine through an imidazole glycerol phosphate synthase resulting in a L-glutamic acid, hydrogen ion, 5-aminoimidazole-4-carboxamide and a D-erythro-imidazole-glycerol-phosphate. D-erythro-imidazole-glycerol-phosphate reacts with a imidazoleglycerol-phosphate dehydratase / histidinol-phosphatase, dehydrating the compound and resulting in a imidazole acetol-phosphate. Next, imidazole acetol-phosphate reacts with L-glutamic acid through a histidinol-phosphate aminotransferase, releasing oxoglutaric acid and L-histidinol-phosphate. The latter compound interacts with water and a imidazoleglycerol-phosphate dehydratase / histidinol-phosphatase resulting in L-histidinol and phosphate. L-histidinol interacts with a NAD-driven histidinol dehydrogenase resulting in a Histidinal. Histidinal in turn reacts with water in a NAD driven histidinal dehydrogenase resulting in L-Histidine. L-Histidine then represses ATP phosphoribosyltransferase, regulation its own biosynthesis.